Heme synthesis in Yersinia enterocolitica subsp palearctica Y11
Subsystem of AGORA2 Yersinia enterocolitica subsp palearctica Y11, a genome-scale metabolic model of Yersinia enterocolitica subsp palearctica Y11, version 2.01. It holds 9 reactions and 10 genes.

reaction | equation | compartment | EC | gene rule | PMID
FCLTc: Ferrochelatase, Cytosol | Fe2+ + Protoporphyrin -> 2 H+ + Protoheme | cytosol | - | hemH | -
HEMEOS: Heme O synthase | Farnesyl diphosphate + H2O + Protoheme -> Heme O + Diphosphate | cytosol | 2.5.1.- | cyoE | -
G1SAT: glutamate-1-semialdehyde aminotransferase | L-Glutamate 1-semialdehyde <-> 5-Amino-4-oxopentanoate | cytosol | 5.4.3.8 | hemL | -
PPBNGS: Porphobilinogen Synthase | 2 5-Amino-4-oxopentanoate -> 2 H2O + H+ + Porphobilinogen | cytosol | 4.2.1.24 | (hemB or hemB) or Y11_RS07585 | -
HMBS: Hydroxymethylbilane Synthase | H2O + 4 Porphobilinogen -> Hydroxymethylbilane + 4 Ammonium | cytosol | 2.5.1.61, 4.3.1.8 | hemC | -
UPP3S: Uroporphyrinogen-Iii Synthase | Hydroxymethylbilane -> H2O + Uroporphyrinogen III | cytosol | 4.2.1.75 | Y11_RS17785 or hemD or hemD | -
UPPDC1: Uroporphyrinogen Decarboxylase (Uroporphyrinogen Iii) | 4 H+ + Uroporphyrinogen III -> 4 CO2 + Coproporphyrinogen III | cytosol | 4.1.1.37 | hemE | -
CPPPGO: Coproporphyrinogen Oxidase (O2 Required) | Coproporphyrinogen III + 2 H+ + O2 -> 2 CO2 + 2 H2O + Protoporphyrinogen IX | cytosol | 1.3.3.3 | hemF | -
UPPDC2b: uroporphyrinogen decarboxylase (uroporphyrinogen I) | UroporphyrinogenI + 4 H+ -> 4 CO2 + Coproporphyrinogen I | cytosol | 4.1.1.37 | hemE | -